GCA_025147325.1 (dienerlab/2026_strain_course): TCA cycle I (prokaryotic)
Organism: an organism or community that the file does not name
32 reactions and 8 genes.

reaction | equation | compartment | EC | gene rule | PMID
rxn00248_c0: (S)-malate:NAD+ oxidoreductase | NAD + L-Malate ⇌ H+ + NADH + Oxaloacetate | cytosol | 1.1.1.37 | CP102262_1_1236 | -
rxn00256_c0: acetyl-CoA:oxaloacetate C-acetyltransferase (thioester-hydrolysing) | H2O + Acetyl-CoA + Oxaloacetate → H+ + CoA + Citrate | cytosol | 2.3.3.3, 2.3.3.16, 2.3.3.1 | - | -
rxn00973_c0: citrate hydroxymutase | Citrate ⇌ Isocitrate | cytosol | 4.2.1.3 | CP102262_1_3339 | -
rxn00198_c0: Isocitrate:NADP+ oxidoreductase (decarboxylating) | NADP + Isocitrate → CO2 + NADPH + 2-Oxoglutarate | cytosol | 1.1.1.42 | CP102262_1_3338 | -
rxn08094_c0: 2-Oxoglutarate dehydrogenase complex | NAD + 2-Oxoglutarate + CoA → CO2 + NADH + Succinyl-CoA | cytosol | 1.8.1.4 | CP102262_1_3307 or CP102262_1_665 | -
rxn00285_c0: Succinate:CoA ligase (ADP-forming) | ATP + CoA + Succinate ⇌ ADP + Phosphate + Succinyl-CoA | cytosol | 6.2.1.5 | - | -
rxn01387_c0: Isocitrate:NADP+ oxidoreductase (decarboxylating) | NADP + Isocitrate ⇌ H+ + NADPH + Oxalosuccinate | cytosol | 1.1.1.42 | CP102262_1_3338 | -
rxn00199_c0: oxalosuccinate carboxy-lyase (2-oxoglutarate-forming) | H+ + Oxalosuccinate → CO2 + 2-Oxoglutarate | cytosol | 1.1.1.42 | CP102262_1_3338 | -
rxn15278_c0: Isocitrate:NADP+ oxidoreductase | NADP + D-threo-Isocitric acid ⇌ H+ + NADPH + Oxalosuccinate | cytosol | 1.1.1.42 | CP102262_1_3338 | -
rxn15279_c0: Isocitrate:NADP+ oxidoreductase | NADP + D-erythro-Isocitric acid ⇌ H+ + NADPH + Oxalosuccinate | cytosol | 1.1.1.42 | CP102262_1_3338 | -
rxn01388_c0: isocitrate hydro-lyase (cis-aconitate-forming) | Isocitrate ⇌ H2O + cis-Aconitate | cytosol | 4.2.1.3 | CP102262_1_3339 | -
rxn00974_c0: citrate hydro-lyase (cis-aconitate-forming) | Citrate ⇌ H2O + cis-Aconitate | cytosol | 4.2.1.3 | CP102262_1_3339 | -
rxn15280_c0: isocitrate hydro-lyase (cis-aconitate-forming) | D-threo-Isocitric acid ⇌ H2O + cis-Aconitate | cytosol | 4.2.1.3 | CP102262_1_3339 | -
rxn15281_c0: isocitrate hydro-lyase (cis-aconitate-forming) | D-erythro-Isocitric acid ⇌ H2O + cis-Aconitate | cytosol | 4.2.1.3 | CP102262_1_3339 | -
rxn15171_c0: citrate hydroxymutase | Citrate ⇌ D-threo-Isocitric acid | cytosol | 4.2.1.3 | CP102262_1_3339 | -
rxn15022_c0: Isocitrate:NADP+ oxidoreductase (decarboxylating) | NADP + D-threo-Isocitric acid → CO2 + NADPH + 2-Oxoglutarate | cytosol | 1.1.1.42 | CP102262_1_3338 | -
rxn15172_c0: citrate hydroxymutase | Citrate ⇌ D-erythro-Isocitric acid | cytosol | 4.2.1.3 | CP102262_1_3339 | -
rxn15023_c0: Isocitrate:NADP+ oxidoreductase (decarboxylating) | NADP + D-erythro-Isocitric acid → CO2 + NADPH + 2-Oxoglutarate | cytosol | 1.1.1.42 | CP102262_1_3338 | -
rxn00264_c0: (S)-Malate:oxygen oxidoreductase | L-Malate + O2 → Oxaloacetate + H2O2 | cytosol | 1.1.5.4 | - | -
rxn00799_c0: (S)-malate hydro-lyase (fumarate-forming) | L-Malate ⇌ H2O + Fumarate | cytosol | 4.2.1.2 | CP102262_1_172 or CP102262_1_1885 | -
rxn08527_c0: fumarate reductase | Fumarate + Menaquinol 8 → Succinate + Menaquinone 8 | cytosol | 1.3.5.1 | CP102262_1_667 | -
rxn09272_c0: fumarate reductase complex (i.e. FRD, involved in anaerobic respiration, repressed in aerobic respiration) | Succinate + Ubiquinone-8 → Fumarate + Ubiquinol-8 | cytosol | 1.3.5.1 | CP102262_1_667 | -
rxn08528_c0: fumarate reductase | Fumarate + 2-Demethylmenaquinol 8 → Succinate + 2-Demethylmenaquinone 8 | cytosol | 1.3.5.1 | CP102262_1_667 | -
rxn09417_c0: Succinic dehydrogenase | Succinate + Ubiquinone-6 → Fumarate + Ubiquinol-6 | cytosol | 1.3.5.1 | CP102262_1_667 | -
rxn10619_c0: fumarate reductase | Fumarate + Menaquinol6 → Succinate + Menaquinone6 | cytosol | 1.3.5.1 | CP102262_1_667 | -
rxn13706_c0: succinate dehydrogenase (menaquinol 7:0 proton) | Fumarate [cytosol] + mql7 [extracellular space] ⇌ Succinate [cytosol] + Menaquinone 7 [extracellular space] | several | 1.3.5.1 | CP102262_1_667 | -
rxn10985_c0: MDH4 | L-Malate + Menaquinone6 → Oxaloacetate + Menaquinol6 | cytosol | 1.1.5.4 | - | -
rxn13707_c0: succinate dehydrogenase (methylmenaquinol 7: 0proton) | Fumarate [cytosol] + methymenaquinol 7 [extracellular space] → Succinate [cytosol] + methylmenaquinone 7 [extracellular space] | several | 1.3.5.1 | CP102262_1_667 | -
rxn08901_c0: Malate dehydrogenase (menaquinone 8 as acceptor) | L-Malate + Menaquinone 8 → Oxaloacetate + Menaquinol 8 | cytosol | 1.1.5.4 | - | -
rxn01731_c0: Itaconate:CoA ligase (ADP-forming) | H+ + ATP + CoA + Itaconate ⇌ ADP + Phosphate + Itaconyl-CoA | cytosol | 6.2.1.5 | - | -
rxn02459_c0: 3-(3,5-Diiodo-4-hydroxyphenyl)lactate:NAD+ oxidoreductase | NAD + 3-(3,5-Diiodo-4-hydroxyphenyl)lactate ⇌ H+ + NADH + 3,5-Diiodo-4-hydroxyphenylpyruvate | cytosol | 1.1.1.37 | CP102262_1_1236 | -
rxn08900_c0: FAD-dependent malate dehydrogenase | L-Malate + Ubiquinone-8 → Oxaloacetate + Ubiquinol-8 | cytosol | 1.1.5.4 | - | -

Genes: CP102262_1_3338, CP102262_1_1236, CP102262_1_172, CP102262_1_1885, CP102262_1_3339, CP102262_1_3307, CP102262_1_665, CP102262_1_667